Selenocompound metabolism in Streptococcus mitis
Subsystem of 28037.232 (emmamglass/PATHGENN), a genome-scale metabolic model of Streptococcus mitis. It holds 6 reactions and 16 genes.
The model file names no subsystems; reactions are grouped by the subsystem or pathway that their identifiers have in BiGG, VMH, KEGG or MetaCyc, so a group may be only a fragment of its pathway.
Gene identifiers with a prefix, such as rpe:RPE_1761, appear to be sequence matches in KEGG and can belong to other species.

- Selenate + ATP <=> PPi + Adenylylselenate in the cytosol. ATP:selenate adenylyltransferase (EC 2.7.7.4), encoded by rpe:RPE_1761 or cfm:BJL90_12025 or gur:Gura_3828 or rpd:RPD_1153 or fer:FNB15_04195 or bvl:BF3285c1_0489 or bob:GN304_01215.
- Selenite + 3 NADPH + 4 H+ <=> Selenide + 3 H2O + 3 NADP in the cytosol. Hydrogen selenide:NADP+ oxidoreductase (EC 1.8.1.-, 1.8.1.9), encoded by msal:DSM43276_02439 or pasa:BAOM_2122 or upv:EJN92_20725 or spd:SPD_1287 or sphe:GFH32_17950.
- Methylselenic acid + 2 NADPH + 3 H+ <=> Methaneselenol + 2 H2O + 2 NADP in the cytosol. methaneselenol:NADP+ oxidoreductase (EC 1.8.1.9), encoded by msal:DSM43276_02439 or pasa:BAOM_2122 or upv:EJN92_20725 or spd:SPD_1287 or sphe:GFH32_17950.
- O-Phosphorylhomoserine + Selenocysteine <=> Selenocystathionine + Phosphate in the cytosol. O-phosphorylhomoserine phosphate-lyase (adding selenocysteine) (EC 2.5.1.48), encoded by spd:SPD_1353.
- H2O + Selenocystathionine <=> Selenohomocysteine + NH3 + Pyruvate in the cytosol. Selenocystathionine L-homocysteine-lyase (deaminating) (EC 4.4.1.8), encoded by smb:smi_1507.
- 5-Methyltetrahydropteroyltri-L-glutamate + Selenohomocysteine <=> Tetrahydropteroyltri-L-glutamate + Selenomethionine in the cytosol. 5-methyltetrahydropteroyltri-L-glutamate:L-selenohomocysteine Se-methyltransferase (EC 2.1.1.13, 2.1.1.14), encoded by daa:AKL17_2636 or sgw:D7D53_01155.

Genes: rpe:RPE_1761, cfm:BJL90_12025, gur:Gura_3828, rpd:RPD_1153, fer:FNB15_04195, bvl:BF3285c1_0489, bob:GN304_01215, msal:DSM43276_02439, pasa:BAOM_2122, upv:EJN92_20725, spd:SPD_1287, sphe:GFH32_17950, spd:SPD_1353, smb:smi_1507, daa:AKL17_2636, sgw:D7D53_01155